One subsystem of BiGGr 469008_91, a genome-scale metabolic model of Escherichia coli BL21(DE3) (genome 469008.91): 132 reactions and 106 genes (part 2 of 2).
The model file names no subsystems; reactions are grouped by the subsystem or pathway that their identifiers have in BiGG, VMH, KEGG or MetaCyc, so a group may be only a fragment of its pathway.

reaction | equation | compartment | EC | gene rule | PMID
Phosphatidylglycerophosphate transport via ABC system (n-C16:1, periplasm) | ATP(4-) [cytosol] + water [cytosol] + Phosphatidylglycerophosphate (dihexadec-9-enoyl, n-C16:1) [cytosol] → ADP(3-) [cytosol] + hydron [cytosol] + Phosphatidylglycerophosphate (dihexadec-9-enoyl, n-C16:1) [periplasm] + hydrogenphosphate [cytosol] | several | - | EBJEKACP_00947 | -
Phosphatidylglycerophosphate transport via ABC system (n-C18:1, periplasm) | ATP(4-) [cytosol] + water [cytosol] + Phosphatidylglycerophosphate (dioctadec-11-enoyl, n-C18:1) [cytosol] → ADP(3-) [cytosol] + hydron [cytosol] + Phosphatidylglycerophosphate (dioctadec-11-enoyl, n-C18:1) [periplasm] + hydrogenphosphate [cytosol] | several | - | EBJEKACP_00947 | -
Phosphatidate transport via ABC system (n-C12:0, periplasm) | ATP(4-) [cytosol] + water [cytosol] + 1,2-didodecanoyl-sn-glycerol 3-phosphate [cytosol] → ADP(3-) [cytosol] + hydron [cytosol] + 1,2-didodecanoyl-sn-glycerol 3-phosphate [periplasm] + hydrogenphosphate [cytosol] | several | - | EBJEKACP_00947 | -
Phosphatidate transport via ABC system (n-C18:1, periplasm) | ATP(4-) [cytosol] + water [cytosol] + 1,2-dioctadec-11-enoyl-sn-glycerol 3-phosphate [cytosol] → ADP(3-) [cytosol] + hydron [cytosol] + 1,2-dioctadec-11-enoyl-sn-glycerol 3-phosphate [periplasm] + hydrogenphosphate [cytosol] | several | - | EBJEKACP_00947 | -
2-Acyl-sn-glycero-3-phosphoglycerol (n-C14:0) transporter via facilitated diffusion (periplasm) | 2-Acyl-sn-glycero-3-phosphoglycerol (n-C14:0) [periplasm] → 2-Acyl-sn-glycero-3-phosphoglycerol (n-C14:0) [cytosol] | several | - | EBJEKACP_02717 | -
2-Acyl-sn-glycero-3-phosphoglycerol (n-C16:0) transporter via facilitated diffusion (periplasm) | 2-Acyl-sn-glycero-3-phosphoglycerol (n-C16:0) [periplasm] → 2-Acyl-sn-glycero-3-phosphoglycerol (n-C16:0) [cytosol] | several | - | EBJEKACP_02717 | -
Phosphatidylglycerol transport via ABC system (n-C16:0, periplasm) | ATP(4-) [cytosol] + water [cytosol] + Phosphatidylglycerol (dihexadecanoyl, n-C16:0) [cytosol] → ADP(3-) [cytosol] + hydron [cytosol] + Phosphatidylglycerol (dihexadecanoyl, n-C16:0) [periplasm] + hydrogenphosphate [cytosol] | several | - | EBJEKACP_00947 | -
Phosphatidylglycerophosphate transport via ABC system (n-C14:0, periplasm) | ATP(4-) [cytosol] + water [cytosol] + Phosphatidylglycerophosphate (ditetradecanoyl, n-C14:0) [cytosol] → ADP(3-) [cytosol] + hydron [cytosol] + Phosphatidylglycerophosphate (ditetradecanoyl, n-C14:0) [periplasm] + hydrogenphosphate [cytosol] | several | - | EBJEKACP_00947 | -
Maltohexaose transport via diffusion (extracellular to periplasm) irreversible | Maltohexaose [extracellular space] → Maltohexaose [periplasm] | several | - | EBJEKACP_03977 | -
Maltohexaose transport via ABC system (periplasm) | ATP(4-) [cytosol] + water [cytosol] + Maltohexaose [periplasm] → ADP(3-) [cytosol] + hydron [cytosol] + Maltohexaose [cytosol] + hydrogenphosphate [cytosol] | several | - | EBJEKACP_03974 and EBJEKACP_03972 and EBJEKACP_03973 and EBJEKACP_03976 | -
2,3-diaminopropionate transport via diffusion | 2,3-diaminopropionate [extracellular space] ⇌ 2,3-diaminopropionate [periplasm] | several | - | EBJEKACP_00247 or EBJEKACP_00962 or EBJEKACP_01384 or EBJEKACP_02147 | -
Murein polymerizing transglycosylase | 2 undecaprenyldiphospho-N-acetyl-(N-acetylglucosaminyl)muramoyl-L-alanyl-D-gamma-glutamyl-meso-2,6-diaminopimeloyl-D-alanyl-D-alanine(4-) [cytosol] → 2 hydron [cytosol] + Two linked disacharide pentapeptide murein units (uncrosslinked, middle of chain) [periplasm] + 2 ditrans,polycis-undecaprenyl diphosphate(3-) [cytosol] | several | - | (EBJEKACP_01096 and EBJEKACP_00088 and EBJEKACP_03099) or (EBJEKACP_03284 and EBJEKACP_01096 and EBJEKACP_00088) or (EBJEKACP_02426 and EBJEKACP_01096 and EBJEKACP_00088) or (EBJEKACP_00146 and EBJEKACP_01096 and EBJEKACP_00088) | -
Murein polymerizing transglycosylase 2 (three linked units) | Two linked disacharide pentapeptide murein units (uncrosslinked, middle of chain) [periplasm] + undecaprenyldiphospho-N-acetyl-(N-acetylglucosaminyl)muramoyl-L-alanyl-D-gamma-glutamyl-meso-2,6-diaminopimeloyl-D-alanyl-D-alanine(4-) [cytosol] → hydron [cytosol] + Three linked disacharide pentapeptide murein units (uncrosslinked, middle of chain) [periplasm] + ditrans,polycis-undecaprenyl diphosphate(3-) [cytosol] | several | - | (EBJEKACP_00146 and EBJEKACP_01096 and EBJEKACP_00088) or (EBJEKACP_01096 and EBJEKACP_00088 and EBJEKACP_03099) or (EBJEKACP_03284 and EBJEKACP_01096 and EBJEKACP_00088) or (EBJEKACP_02426 and EBJEKACP_01096 and EBJEKACP_00088) | -
glucose transport via diffusion (extracellular to periplasm) | D-glucopyranose [extracellular space] ⇌ D-glucopyranose [periplasm] | several | - | EBJEKACP_00247 or EBJEKACP_00962 or EBJEKACP_01384 or EBJEKACP_02147 | -
Core oligosaccharide lipid A transport via ABC system (periplasm) | ATP(4-) [cytosol] + Core oligosaccharide lipid A [cytosol] + water [cytosol] → ADP(3-) [cytosol] + Core oligosaccharide lipid A [periplasm] + hydron [cytosol] + hydrogenphosphate [cytosol] | several | - | EBJEKACP_00947 | -
Core oligosaccharide lipid A transport via ABC system (periplasm to extracellular) | ATP(4-) [cytosol] + Core oligosaccharide lipid A [periplasm] + water [cytosol] → ADP(3-) [cytosol] + Core oligosaccharide lipid A [extracellular space] + hydron [cytosol] + hydrogenphosphate [cytosol] | several | - | EBJEKACP_00605 and EBJEKACP_03091 and EBJEKACP_04208 and EBJEKACP_03092 and EBJEKACP_03090 and EBJEKACP_00056 and EBJEKACP_04207 | -
Phosphatidylethanolamine transport via ABC system (n-C14:1, periplasm) | ATP(4-) [cytosol] + water [cytosol] + Phosphatidylethanolamine (ditetradec-7-enoyl, n-C14:1) [cytosol] → ADP(3-) [cytosol] + hydron [cytosol] + Phosphatidylethanolamine (ditetradec-7-enoyl, n-C14:1) [periplasm] + hydrogenphosphate [cytosol] | several | - | EBJEKACP_00947 | -
Phosphatidylethanolamine transport via ABC system (n-C16:1, periplasm) | ATP(4-) [cytosol] + water [cytosol] + Phosphatidylethanolamine (dihexadec-9enoyl, n-C16:1) [cytosol] → ADP(3-) [cytosol] + hydron [cytosol] + Phosphatidylethanolamine (dihexadec-9enoyl, n-C16:1) [periplasm] + hydrogenphosphate [cytosol] | several | - | EBJEKACP_00947 | -
Phosphatidylglycerol transport via ABC system (n-C14:0, periplasm) | ATP(4-) [cytosol] + water [cytosol] + Phosphatidylglycerol (ditetradecanoyl, n-C14:0) [cytosol] → ADP(3-) [cytosol] + hydron [cytosol] + Phosphatidylglycerol (ditetradecanoyl, n-C14:0) [periplasm] + hydrogenphosphate [cytosol] | several | - | EBJEKACP_00947 | -
Phosphatidylglycerol transport via ABC system (n-C14:1, periplasm) | ATP(4-) [cytosol] + water [cytosol] + Phosphatidylglycerol (ditetradec-7-enoyl, n-C14:1) [cytosol] → ADP(3-) [cytosol] + hydron [cytosol] + Phosphatidylglycerol (ditetradec-7-enoyl, n-C14:1) [periplasm] + hydrogenphosphate [cytosol] | several | - | EBJEKACP_00947 | -
Phosphatidylglycerol transport via ABC system (n-C18:0, periplasm) | ATP(4-) [cytosol] + water [cytosol] + Phosphatidylglycerol (dioctadecanoyl, n-C18:0) [cytosol] → ADP(3-) [cytosol] + hydron [cytosol] + Phosphatidylglycerol (dioctadecanoyl, n-C18:0) [periplasm] + hydrogenphosphate [cytosol] | several | - | EBJEKACP_00947 | -
Phosphatidylglycerol transport via ABC system (n-C18:1, periplasm) | ATP(4-) [cytosol] + water [cytosol] + Phosphatidylglycerol (dioctadec-11-enoyl, n-C18:1) [cytosol] → ADP(3-) [cytosol] + hydron [cytosol] + Phosphatidylglycerol (dioctadec-11-enoyl, n-C18:1) [periplasm] + hydrogenphosphate [cytosol] | several | - | EBJEKACP_00947 | -
Phosphatidylglycerophosphate transport via ABC system (n-C14:1, periplasm) | ATP(4-) [cytosol] + water [cytosol] + Phosphatidylglycerophosphate (ditetradec-7-enoyl, n-C14:1) [cytosol] → ADP(3-) [cytosol] + hydron [cytosol] + Phosphatidylglycerophosphate (ditetradec-7-enoyl, n-C14:1) [periplasm] + hydrogenphosphate [cytosol] | several | - | EBJEKACP_00947 | -
Phosphatidylglycerophosphate transport via ABC system (n-C16:0, periplasm) | ATP(4-) [cytosol] + water [cytosol] + Phosphatidylglycerophosphate (dihexadecanoyl, n-C16:0) [cytosol] → ADP(3-) [cytosol] + hydron [cytosol] + Phosphatidylglycerophosphate (dihexadecanoyl, n-C16:0) [periplasm] + hydrogenphosphate [cytosol] | several | - | EBJEKACP_00947 | -
Phosphatidylglycerophosphate transport via ABC system (n-C18:0, periplasm) | ATP(4-) [cytosol] + water [cytosol] + Phosphatidylglycerophosphate (dioctadecanoyl, n-C18:0) [cytosol] → ADP(3-) [cytosol] + hydron [cytosol] + Phosphatidylglycerophosphate (dioctadecanoyl, n-C18:0) [periplasm] + hydrogenphosphate [cytosol] | several | - | EBJEKACP_00947 | -
Phosphatidylglycerol transport via ABC system (n-C12:0, periplasm) | ATP(4-) [cytosol] + water [cytosol] + Phosphatidylglycerol (didodecanoyl, n-C12:0) [cytosol] → ADP(3-) [cytosol] + hydron [cytosol] + Phosphatidylglycerol (didodecanoyl, n-C12:0) [periplasm] + hydrogenphosphate [cytosol] | several | - | EBJEKACP_00947 | -
Phosphatidylethanolamine transport via ABC system (n-C14:0, periplasm) | ATP(4-) [cytosol] + water [cytosol] + Phosphatidylethanolamine (ditetradecanoyl, n-C14:0) [cytosol] → ADP(3-) [cytosol] + hydron [cytosol] + Phosphatidylethanolamine (ditetradecanoyl, n-C14:0) [periplasm] + hydrogenphosphate [cytosol] | several | - | EBJEKACP_00947 | -
2-Acyl-sn-glycero-3-phosphoethanolamine (n-C14:1) transporter via facilitated diffusion (periplasm) | 2-Acyl-sn-glycero-3-phosphoethanolamine (n-C14:1) [periplasm] → 2-Acyl-sn-glycero-3-phosphoethanolamine (n-C14:1) [cytosol] | several | - | EBJEKACP_02717 | -
2-Acyl-sn-glycero-3-phosphoethanolamine (n-C16:1) transporter via facilitated diffusion (periplasm) | 2-Acyl-sn-glycero-3-phosphoethanolamine (n-C16:1) [periplasm] → 2-Acyl-sn-glycero-3-phosphoethanolamine (n-C16:1) [cytosol] | several | - | EBJEKACP_02717 | -
2-Acyl-sn-glycero-3-phosphatidate (n-C16:1) transporter via facilitated diffusion (periplasm) | 2-hexadec-9-enoyl-sn-glycerol 3-phosphate [periplasm] → 2-hexadec-9-enoyl-sn-glycerol 3-phosphate [cytosol] | several | - | EBJEKACP_02717 | -
2-Acyl-sn-glycero-3-phosphatidate (n-C18:1) transporter via facilitated diffusion (periplasm) | 2-octadec-11-enoyl-sn-glycerol 3-phosphate [periplasm] → 2-octadec-11-enoyl-sn-glycerol 3-phosphate [cytosol] | several | - | EBJEKACP_02717 | -
2-Acyl-sn-glycero-3-phosphoglycerol (n-C12:0) transporter via facilitated diffusion (periplasm) | 2-Acyl-sn-glycero-3-phosphoglycerol (n-C12:0) [periplasm] → 2-Acyl-sn-glycero-3-phosphoglycerol (n-C12:0) [cytosol] | several | - | EBJEKACP_02717 | -
Phosphatidate transport via ABC system (n-C14:1, periplasm) | ATP(4-) [cytosol] + water [cytosol] + 1,2-ditetradec-7-enoyl-sn-glycerol 3-phosphate [cytosol] → ADP(3-) [cytosol] + hydron [cytosol] + 1,2-ditetradec-7-enoyl-sn-glycerol 3-phosphate [periplasm] + hydrogenphosphate [cytosol] | several | - | EBJEKACP_00947 | -
Phosphatidate transport via ABC system (n-C16:1, periplasm) | ATP(4-) [cytosol] + water [cytosol] + 1,2-dihexadec-9-enoyl-sn-glycerol 3-phosphate [cytosol] → ADP(3-) [cytosol] + hydron [cytosol] + 1,2-dihexadec-9-enoyl-sn-glycerol 3-phosphate [periplasm] + hydrogenphosphate [cytosol] | several | - | EBJEKACP_00947 | -
Phosphatidate transport via ABC system (n-C18:0, periplasm) | ATP(4-) [cytosol] + water [cytosol] + 1,2-dioctadecanoyl-sn-glycerol 3-phosphate [cytosol] → ADP(3-) [cytosol] + hydron [cytosol] + 1,2-dioctadecanoyl-sn-glycerol 3-phosphate [periplasm] + hydrogenphosphate [cytosol] | several | - | EBJEKACP_00947 | -
Phosphatidylethanolamine transport via ABC system (n-C12:0, periplasm) | ATP(4-) [cytosol] + water [cytosol] + Phosphatidylethanolamine (didodecanoyl, n-C12:0) [cytosol] → ADP(3-) [cytosol] + hydron [cytosol] + Phosphatidylethanolamine (didodecanoyl, n-C12:0) [periplasm] + hydrogenphosphate [cytosol] | several | - | EBJEKACP_00947 | -
DsbA protein reoxidation reaction (aerobic) | Periplasmic protein disulfide isomerase I (reduced) [periplasm] + ubiquinone-8 [cytosol] → Periplasmic protein disulfide isomerase I (oxidized) [periplasm] + ubiquinol-8 [cytosol] | several | - | EBJEKACP_01190 and EBJEKACP_03795 | -
Thiol:disulfide reductase (DsbC) | Protein disulfide isomerase II (oxidized) [periplasm] + Fused thiol:disulfide interchange protein (reduced) [cytosol] → Protein disulfide isomerase II (reduced) [periplasm] + Fused thiol:disulfide interchange protein (oxidized) [cytosol] | several | - | EBJEKACP_02764 and EBJEKACP_04085 | -
2-Acyl-sn-glycero-3-phosphoethanolamine (n-C18:1) transporter via facilitated diffusion (periplasm) | 2-Acyl-sn-glycero-3-phosphoethanolamine (n-C18:1) [periplasm] → 2-Acyl-sn-glycero-3-phosphoethanolamine (n-C18:1) [cytosol] | several | - | EBJEKACP_02717 | -
2-Acyl-sn-glycero-3-phosphatidate (n-C14:0) transporter via facilitated diffusion (periplasm) | 2-tetradecanoyl-sn-glycerol 3-phosphate [periplasm] → 2-tetradecanoyl-sn-glycerol 3-phosphate [cytosol] | several | - | EBJEKACP_02717 | -
2-Acyl-sn-glycero-3-phosphatidate (n-C16:0) transporter via facilitated diffusion (periplasm) | 2-hexadecanoyl-sn-glycerol 3-phosphate [periplasm] → 2-hexadecanoyl-sn-glycerol 3-phosphate [cytosol] | several | - | EBJEKACP_02717 | -
2-Acyl-sn-glycero-3-phosphatidate (n-C18:0) transporter via facilitated diffusion (periplasm) | 2-octadecanoyl-sn-glycerol 3-phosphate [periplasm] → 2-octadecanoyl-sn-glycerol 3-phosphate [cytosol] | several | - | EBJEKACP_02717 | -
2-Acyl-sn-glycero-3-phosphatidate (n-C14:1) transporter via facilitated diffusion (periplasm) | 2-tetradec-7-enoyl-sn-glycerol 3-phosphate [periplasm] → 2-tetradec-7-enoyl-sn-glycerol 3-phosphate [cytosol] | several | - | EBJEKACP_02717 | -
Phosphatidylethanolamine transport via ABC system (n-C18:1, periplasm) | ATP(4-) [cytosol] + water [cytosol] + Phosphatidylethanolamine (dioctadec-11-enoyl, n-C18:1) [cytosol] → ADP(3-) [cytosol] + hydron [cytosol] + Phosphatidylethanolamine (dioctadec-11-enoyl, n-C18:1) [periplasm] + hydrogenphosphate [cytosol] | several | - | EBJEKACP_00947 | -
Thiol:disulfide reductase (DsbG) | Fused thiol:disulfide interchange protein (reduced) [cytosol] + Periplasmic disulfide isomerase/thiol-disulphide oxidase (oxidized) [periplasm] → Fused thiol:disulfide interchange protein (oxidized) [cytosol] + Periplasmic disulfide isomerase/thiol-disulphide oxidase (reduced) [periplasm] | several | - | EBJEKACP_00567 and EBJEKACP_04085 | -
Arabinose modified core oligosaccharide lipid A transport via ABC system (periplasm to extracellular) | 4-Amino-4-deoxy-L-arabinose modified core oligosaccharide lipid A [periplasm] + ATP(4-) [cytosol] + water [cytosol] → 4-Amino-4-deoxy-L-arabinose modified core oligosaccharide lipid A [extracellular space] + ADP(3-) [cytosol] + hydron [cytosol] + hydrogenphosphate [cytosol] | several | - | EBJEKACP_04208 and EBJEKACP_04207 and EBJEKACP_03090 and EBJEKACP_03092 and EBJEKACP_03091 and EBJEKACP_00056 and EBJEKACP_00605 | -
Enterobacterial common antigen (x4) core oligosaccharide lipid A transport via ABC system (periplasm to extracellular) | ATP(4-) [cytosol] + (enterobacterial common antigen)x4 core oligosaccharide lipid A [periplasm] + water [cytosol] → ADP(3-) [cytosol] + (enterobacterial common antigen)x4 core oligosaccharide lipid A [extracellular space] + hydron [cytosol] + hydrogenphosphate [cytosol] | several | - | EBJEKACP_04208 and EBJEKACP_04207 and EBJEKACP_03090 and EBJEKACP_03092 and EBJEKACP_03091 and EBJEKACP_00056 and EBJEKACP_00605 | -
Core oligosaccharide lipid A diphosphate transport via ABC system (periplasm to extracellular) | ATP(4-) [cytosol] + Core oligosaccharide lipid A diphosphate [periplasm] + water [cytosol] → ADP(3-) [cytosol] + Core oligosaccharide lipid A diphosphate [extracellular space] + hydron [cytosol] + hydrogenphosphate [cytosol] | several | - | EBJEKACP_04208 and EBJEKACP_04207 and EBJEKACP_03090 and EBJEKACP_03092 and EBJEKACP_03091 and EBJEKACP_00056 and EBJEKACP_00605 | -
23dhbsz3 Fe III transport via ABC system periplasm | ATP(4-) [cytosol] + 2-3-dihydroxybenzoylserine trimer-Fe-III [periplasm] + water [cytosol] → ADP(3-) [cytosol] + 2-3-dihydroxybenzoylserine trimer-Fe-III [cytosol] + hydron [cytosol] + hydrogenphosphate [cytosol] | several | - | EBJEKACP_00548 and EBJEKACP_00549 and EBJEKACP_00550 and EBJEKACP_00552 | -
FAD transporter, periplasm | Flavin adenine dinucleotide oxidized [cytosol] → Flavin adenine dinucleotide oxidized [periplasm] | several | - | EBJEKACP_01926 | -
Transport of poly-?-1,6-N-acetyl-D-glucosamine (poly-?-1,6-N-acetyl-D-glucosamine synthase) | Poly-?-1,6-N-acetyl-D-glucosamine [cytosol] → Poly-?-1,6-N-acetyl-D-glucosamine [periplasm] | several | - | EBJEKACP_01053 and EBJEKACP_01054 | -
FAD transport, outer membrane | Flavin adenine dinucleotide oxidized [periplasm] ⇌ Flavin adenine dinucleotide oxidized [extracellular space] | several | - | EBJEKACP_00247 or EBJEKACP_02147 or EBJEKACP_01384 or EBJEKACP_00962 | -
1-O-methyl-Beta-D-glucuronate via diffusion (extracellular) | 1-O-methyl-Beta-D-glucuronate [extracellular space] ⇌ 1-O-methyl-Beta-D-glucuronate [periplasm] | several | - | EBJEKACP_01384 or EBJEKACP_00247 or EBJEKACP_02147 or EBJEKACP_00962 | -
FMN transporter, periplasm | FMN [cytosol] → FMN [periplasm] | several | - | EBJEKACP_01926 | -
FMN transport, outer membrane | FMN [periplasm] ⇌ FMN [extracellular space] | several | - | EBJEKACP_00962 or EBJEKACP_00247 or EBJEKACP_02147 or EBJEKACP_01384 | -
manganese transport in via permease (no H+) | manganese(2+) [cytosol] → manganese(2+) [periplasm] | several | - | EBJEKACP_01813 | -
O16 antigen (x4) core oligosaccharide lipid A transport via ABC system (periplasm to extracellular) | ATP(4-) [cytosol] + water [cytosol] + (O16 antigen)x4 core oligosaccharide lipid A [periplasm] → ADP(3-) [cytosol] + hydron [cytosol] + (O16 antigen)x4 core oligosaccharide lipid A [extracellular space] + hydrogenphosphate [cytosol] | several | - | EBJEKACP_04208 and EBJEKACP_04207 and EBJEKACP_03090 and EBJEKACP_03092 and EBJEKACP_03091 and EBJEKACP_00056 and EBJEKACP_00605 | -
Phosphoethanolamine lipid A transport via ABC system (periplasm to extracellular) | ATP(4-) [cytosol] + Phosphoethanolamine KDO(2)-lipid (A) [periplasm] + water [cytosol] → ADP(3-) [cytosol] + Phosphoethanolamine KDO(2)-lipid (A) [extracellular space] + hydron [cytosol] + hydrogenphosphate [cytosol] | several | - | EBJEKACP_04208 and EBJEKACP_04207 and EBJEKACP_03090 and EBJEKACP_03092 and EBJEKACP_03091 and EBJEKACP_00056 and EBJEKACP_00605 | -
O16 antigen (flippase, cytoplasm to periplasm) | O16 antigen undecaprenyl diphosphate [cytosol] → O16 antigen undecaprenyl diphosphate [periplasm] | several | - | GAP | -
Phosphoethanolamine lipid IVa transport via vector periplasm to extracellular | 1' Phosphoethanolamin lipidIVa [periplasm] → Periplasmic lipid A binding protein [periplasm] + 1' Phosphoethanolamin lipidIVa [extracellular space] | several | - | EBJEKACP_01403 | -

Subsystem: Transport